Pathway: Biosynthesis of nucleotide sugars - Actinomyces israelii
KEGG pathway air01250
Organism: Actinomyces israelii (Prokaryotes > Bacteria > Actinomycetota > Actinomyces)
Genes are placed on KEGG's reference pathway by orthology. The organism may not use every step.
Class: Pathway map

UDP-MurNAc biosynthesis, Fru-6P => UDP-MurNAc (module M00995, complete in this genome)
1. D-Fructose 6-phosphate => D-Glucosamine 6-phosphate. L-Glutamine + D-Fructose 6-phosphate <=> L-Glutamate + D-Glucosamine 6-phosphate (R00768, EC 2.6.1.16). Catalysed by glutamine---fructose-6-phosphate transaminase (isomerizing): glmS (AIF0345_2476), glmS (NCTC12972_01398).
2. D-Glucosamine 6-phosphate => alpha-D-Glucosamine 1-phosphate. alpha-D-Glucosamine 1-phosphate <=> D-Glucosamine 6-phosphate (R02060, EC 5.4.2.10). Catalysed by phosphoglucosamine mutase: glmM (AIF0345_2479), glmM (NCTC12972_01400).
3. alpha-D-Glucosamine 1-phosphate => N-Acetyl-alpha-D-glucosamine 1-phosphate. Acetyl-CoA + alpha-D-Glucosamine 1-phosphate <=> CoA + N-Acetyl-alpha-D-glucosamine 1-phosphate (R05332, EC 2.3.1.157). Catalysed by bifunctional UDP-N-acetylglucosamine pyrophosphorylase / glucosamine-1-phosphate N-acetyltransferase: glmU (AIF0345_0556), glmU (NCTC12972_00015).
4. N-Acetyl-alpha-D-glucosamine 1-phosphate => UDP-N-acetyl-alpha-D-glucosamine. UTP + N-Acetyl-alpha-D-glucosamine 1-phosphate <=> Diphosphate + UDP-N-acetyl-alpha-D-glucosamine (R00416, EC 2.7.7.23). Catalysed by bifunctional UDP-N-acetylglucosamine pyrophosphorylase / glucosamine-1-phosphate N-acetyltransferase: glmU.
5. UDP-N-acetyl-alpha-D-glucosamine => UDP-N-acetyl-3-(1-carboxyvinyl)-D-glucosamine. Phosphoenolpyruvate + UDP-N-acetyl-alpha-D-glucosamine <=> UDP-N-acetyl-3-(1-carboxyvinyl)-D-glucosamine + Orthophosphate (R00660, EC 2.5.1.7). Catalysed by UDP-N-acetylglucosamine 1-carboxyvinyltransferase: murA1 (AIF0345_2002), murAA (NCTC12972_01130).
6. UDP-N-acetyl-3-(1-carboxyvinyl)-D-glucosamine => UDP-N-acetylmuramate. UDP-N-acetylmuramate + NAD+ <=> UDP-N-acetyl-3-(1-carboxyvinyl)-D-glucosamine + NADH + H+ (R03191, EC 1.3.1.98). Catalysed by UDP-N-acetylmuramate dehydrogenase: murB (AIF0345_2570), murB (NCTC12972_01507). Alternatively: UDP-N-acetylmuramate + NADP+ <=> UDP-N-acetyl-3-(1-carboxyvinyl)-D-glucosamine + NADPH + H+ (R03192, EC 1.3.1.98). Catalysed by UDP-N-acetylmuramate dehydrogenase: murB.

UDP-Glc biosynthesis, Glc => UDP-Glc (module M00549, complete in this genome)
1. alpha-D-Glucose => alpha-D-Glucose 6-phosphate. ATP + alpha-D-Glucose <=> ADP + alpha-D-Glucose 6-phosphate (R01786, EC 2.7.1.2). Catalysed by glucokinase: glkA_2 (AIF0345_0076), nanK_1 (AIF0345_0997), nanK_2 (AIF0345_1097), glkA_1 (AIF0345_1359), mak (NCTC12972_00512), glcK (NCTC12972_01082). Alternatively: Polyphosphate + alpha-D-Glucose <=> Polyphosphate + alpha-D-Glucose 6-phosphate (R02189, EC 2.7.1.63). Catalysed by polyphosphate glucokinase: ppgK_1 (AIF0345_1951), ppgK_2 (AIF0345_2488), ppgK_1 (NCTC12972_01070), ppgK_2 (NCTC12972_01404).
2. alpha-D-Glucose 6-phosphate => D-Glucose 1-phosphate. D-Glucose 1-phosphate <=> alpha-D-Glucose 6-phosphate (R00959, EC 5.4.2.2). Catalysed by phosphoglucomutase: pgm (AIF0345_0140), pgm (NCTC12972_01864).
3. D-Glucose 1-phosphate => UDP-glucose. UTP + D-Glucose 1-phosphate <=> Diphosphate + UDP-glucose (R00289, EC 2.7.7.9). Catalysed by UTP--glucose-1-phosphate uridylyltransferase: NCTC12972_00889.

dTDP-L-Rha biosynthesis, Glc-1P => dTDP-L-Rha (module M00793, complete in this genome)
1. D-Glucose 1-phosphate => dTDP-glucose. dTTP + D-Glucose 1-phosphate <=> Diphosphate + dTDP-glucose (R02328, EC 2.7.7.24). Catalysed by glucose-1-phosphate thymidylyltransferase: rmlA (AIF0345_0854), rmlA (NCTC12972_00210).
2. dTDP-glucose => dTDP-4-oxo-6-deoxy-D-glucose. dTDP-glucose <=> dTDP-4-oxo-6-deoxy-D-glucose + H2O (R06513, EC 4.2.1.46). Catalysed by dTDP-glucose 4,6-dehydratase: rmlB (AIF0345_0835), rmlB (NCTC12972_00182).
3. dTDP-4-oxo-6-deoxy-D-glucose <=> dTDP-4-dehydro-beta-L-rhamnose (R06514, EC 5.1.3.13). Catalysed by dTDP-4-dehydrorhamnose 3,5-epimerase/reductase: rfbC (NCTC12972_00199).
4. dTDP-4-dehydro-beta-L-rhamnose => dTDP-L-rhamnose. dTDP-L-rhamnose + NADP+ <=> dTDP-4-dehydro-beta-L-rhamnose + NADPH + H+ (R02777, EC 1.1.1.133). Catalysed by dTDP-4-dehydrorhamnose 3,5-epimerase/reductase: rfbC.

UDP-GalNAcA biosynthesis, UDP-GlcNAc => UDP-GalNAcA (module M01036, complete in this genome)
1. UDP-N-acetyl-alpha-D-glucosamine => UDP-N-acetyl-2-amino-2-deoxy-D-glucuronate. UDP-N-acetyl-alpha-D-glucosamine + 2 NAD+ + H2O <=> UDP-N-acetyl-2-amino-2-deoxy-D-glucuronate + 2 NADH + 2 H+ (R00421, EC 1.1.1.136). Catalysed by UDP-N-acetyl-D-glucosamine/UDP-N-acetyl-D-galactosamine dehydrogenase: wbpA_2 (AIF0345_2179), tuaD (NCTC12972_00421).
2. UDP-N-acetyl-2-amino-2-deoxy-D-glucuronate <=> UDP-N-acetyl-D-galactosaminuronic acid (R08706, EC 5.1.3.45). Catalysed by UDP-N-acetylglucosamine/UDP-N-acetyl-alpha-D-glucosaminouronate 4-epimerase: galE_2 (NCTC12972_00422).
3. From the substrate of step 1: UDP-N-acetyl-alpha-D-glucosamine <=> UDP-N-acetyl-D-galactosamine (R00418, EC 5.1.3.7). Catalysed by UDP-N-acetylglucosamine/UDP-N-acetyl-alpha-D-glucosaminouronate 4-epimerase: galE_2.
4. UDP-N-acetyl-D-galactosamine => UDP-N-acetyl-D-galactosaminuronic acid. UDP-N-acetyl-D-galactosamine + 2 NAD+ + H2O <=> UDP-N-acetyl-D-galactosaminuronic acid + 2 NADH + 2 H+ (R06894, EC 1.1.1.-). Catalysed by UDP-N-acetyl-D-glucosamine/UDP-N-acetyl-D-galactosamine dehydrogenase: wbpA_2, tuaD.

GDP-Man biosynthesis, Fru-6P => GDP-Man (module M01000, complete in this genome)
1. D-Fructose 6-phosphate <=> D-Mannose 6-phosphate. D-Mannose 6-phosphate <=> D-Fructose 6-phosphate (R00772, EC 5.3.1.8). Catalysed by mannose-6-phosphate isomerase: manA (AIF0345_0855), manA (NCTC12972_00211).
2. D-Mannose 6-phosphate <=> D-Mannose 1-phosphate (R01818, EC 5.4.2.8). Catalysed by phosphomannomutase: NCTC12972_00352, NCTC12972_01240.
3. D-Mannose 1-phosphate => GDP-mannose. GTP + D-Mannose 1-phosphate <=> Diphosphate + GDP-mannose (R00885, EC 2.7.7.13). Catalysed by mannose-1-phosphate guanylyltransferase: rfbM (AIF0345_2308), manC1 (NCTC12972_00345).

Further reactions
* UDP-glucose => UDP-glucuronate. UDP-glucose + H2O + 2 NAD+ <=> UDP-glucuronate + 2 NADH + 2 H+ (R00286, EC 1.1.1.22). Catalysed by UDPglucose 6-dehydrogenase: rkpK (AIF0345_1969).
* alpha-D-Galactose => alpha-D-Galactose 1-phosphate. ATP + alpha-D-Galactose <=> ADP + alpha-D-Galactose 1-phosphate (R01092, EC 2.7.1.6). Catalysed by galactokinase: galK_2 (AIF0345_2310), galK (NCTC12972_00342).
* UDP-N-acetyl-alpha-D-glucosamine <=> UDP-N-acetyl-D-mannosamine (R00420, EC 5.1.3.14). Catalysed by UDP-N-acetylglucosamine 2-epimerase (non-hydrolysing): wbpI (AIF0345_0806), wecB (AIF0345_2015).
* UDP-glucose <=> UDP-alpha-D-galactose (R00291, EC 5.1.3.2). Catalysed by UDP-glucose 4-epimerase: galE (AIF0345_0793), galE_1 (NCTC12972_00177).
* D-Glucose 1-phosphate => ADP-glucose. ATP + D-Glucose 1-phosphate <=> Diphosphate + ADP-glucose (R00948, EC 2.7.7.27). Catalysed by glucose-1-phosphate adenylyltransferase: glgC (AIF0345_1898), glgC (NCTC12972_00996).
* dTDP-6-deoxy-beta-L-talose <=> dTDP-L-rhamnose (R10279, EC 5.1.3.25). Catalysed by dTDP-L-rhamnose 4-epimerase: rffG (NCTC12972_00192).
* alpha-D-Glucose 6-phosphate <=> D-Fructose 6-phosphate (R13199, EC 5.3.1.9). Catalysed by glucose-6-phosphate isomerase: pgi (AIF0345_1735), pgi (NCTC12972_00864).
* D-Fructose => D-Fructose 6-phosphate. ATP + D-Fructose <=> ADP + D-Fructose 6-phosphate (R00760, EC 2.7.1.4). Catalysed by fructokinase: scrK (AIF0345_0615), iolC_1 (NCTC12972_00063).

Modules complete in this genome
* UDP-Glc biosynthesis, Glc => UDP-Glc (M00549)
* dTDP-L-Rha biosynthesis, Glc-1P => dTDP-L-Rha (M00793)
* UDP-GlcNAc biosynthesis, prokaryotes, Fru-6P => UDP-GlcNAc (M00909)
* UDP-MurNAc biosynthesis, Fru-6P => UDP-MurNAc (M00995)
* UDP-GalNAcA biosynthesis, UDP-GlcNAc => UDP-GalNAcA (M01036)
* UDP-ManNAcA biosynthesis, UDP-GlcNAc => UDP-ManNAcA (M01014)
* UDP-Galf biosynthesis, UDP-Glc => UDP-Galf (M01004)
* GDP-Man biosynthesis, Fru-6P => GDP-Man (M01000)
